A KEGG organism pathway
Organism: Nocardioides sp. TF02-7 (Prokaryotes > Bacteria > Actinomycetota > Nocardioides)
Projected from a reference pathway through KEGG orthologs, so not all of it need apply to this organism.
Only part of this genome's gene assignments is listed here.

Genes:
* groL (MF408_03785): chaperonin GroEL [K04077; EC 5.6.1.7]
* groL (MF408_04355): chaperonin GroEL [K04077; EC 5.6.1.7]

This pathway is Integrated stress response (ISR) signaling pathway - Nocardioides sp. TF02-7.
KEGG pathway nof04156
Class: Cellular Processes > Cell growth and death
